# Cardiolipin Biosynthesis CL(i-13:0/i-16:0/i-20:0/i-22:0) (SMP0058452, PW059377)

Organism: Homo sapiens
Category: Disease

## Summary
Cardiolipin (CL) is an important component of the inner mitochondrial membrane where it constitutes about 20% of the total lipid composition. It is essential for the optimal function of numerous enzymes that are involved in mitochondrial energy metabolism. (Wikipedia) Cardiolipin biosynthesis occurs mainly in the mitochondria, but there also exists an alternative synthesis route for CDP-diacylglycerol that takes place in the endoplasmic reticulum. This second route may supplement this pathway. All membrane-localized enzymes are coloured dark green in the image. First, dihydroxyacetone phosphate (or glycerone phosphate) from glycolysis is used by the cytosolic enzyme glycerol-3-phosphate dehydrogenase [NAD(+)] to synthesize sn-glycerol 3-phosphate. Second, the mitochondrial outer membrane enzyme glycerol-3-phosphate acyltransferase esterifies an acyl-group to the sn-1 position of sn-glycerol 3-phosphate to form 1-acyl-sn-glycerol 3-phosphate (lysophosphatidic acid or LPA). Third, the enzyme 1-acyl-sn-glycerol-3-phosphate acyltransferase converts LPA into phosphatidic acid (PA or 1,2-diacyl-sn-glycerol 3-phosphate) by esterifying an acyl-group to the sn-2 position of the glycerol backbone. PA is then transferred to the inner mitochondrial membrane to continue cardiolipin synthesis. Fourth, magnesium-dependent phosphatidate cytidylyltransferase catalyzes the conversion of PA into CDP-diacylglycerol. Fifth, CDP-diacylglycerol--glycerol-3-phosphate 3-phosphatidyltransferase synthesizes phosphatidylglycerophosphate (PGP). Sixth, phosphatidylglycerophosphatase and protein-tyrosine phosphatase dephosphorylates PGP to form phosphatidylglycerol (PG). Last, cardiolipin synthase catalyzes the synthesis of cardiolipin by transferring a phosphatidyl group from a second CDP-diacylglycerol to PG. It requires a divalent metal cation cofactor. Newly synthesized cardiolipins undergo remodeling, a process carried out by the enzyme tafazzin. A mutated tafazzin gene disrupts this post-synthetic remodeling and causes Barth syndrome (BTHS), an X-linked human disease (PMID: 16973164). BTHS patients seem to lack acyl specificity and consequently, many potential cardiolipin species can exist (PMID: 16226238).

## Proteins
Phosphatidate cytidylyltransferase 2 (CDS2, O95674); Cardiolipin synthase (CRLS1, Q9UJA2); CDP-diacylglycerol--glycerol-3-phosphate 3-phosphatidyltransferase, mitochondrial (PGS1, Q32NB8); Glycerol-3-phosphate acyltransferase 1, mitochondrial (GPAM, Q9HCL2); Glycerol-3-phosphate dehydrogenase [NAD(+)], cytoplasmic (GPD1, P21695); Phosphatidylglycerophosphatase and protein-tyrosine phosphatase 1 (PTPMT1, Q8WUK0); 1-acyl-sn-glycerol-3-phosphate acyltransferase epsilon (AGPAT5, Q9NUQ2)

## Metabolites
CDP-DG(i-13:0/i-16:0); CDP-DG(i-20:0/i-22:0); CL(i-13:0/i-16:0/i-20:0/i-22:0); Coenzyme A; Cytidine monophosphate; Cytidine triphosphate; Dihydroxyacetone phosphate; Glycerol 3-phosphate; Hydrogen Ion; Isohexadecanoyl-CoA; Isotridecanoyl-CoA; LPA(i-13:0/0:0); NAD; NADH; PA(i-13:0/i-16:0); PG(i-13:0/i-16:0); PGP(i-13:0/i-16:0); Phosphate; Pyrophosphate; Water

## Steps
1. NADH + Dihydroxyacetone phosphate + Hydrogen Ion => NAD + Glycerol 3-phosphate; enzyme: Glycerol-3-phosphate dehydrogenase [NAD(+)], cytoplasmic (GPD1)
2. Isotridecanoyl-CoA + Glycerol 3-phosphate => Coenzyme A + LPA(i-13:0/0:0); enzyme: Glycerol-3-phosphate acyltransferase 1, mitochondrial (GPAM)
3. LPA(i-13:0/0:0) + Isohexadecanoyl-CoA => Coenzyme A + PA(i-13:0/i-16:0); enzyme: 1-acyl-sn-glycerol-3-phosphate acyltransferase epsilon (AGPAT5)
4. PA(i-13:0/i-16:0) + Cytidine triphosphate => CDP-DG(i-13:0/i-16:0) + Pyrophosphate; enzyme: Phosphatidate cytidylyltransferase 2 (CDS2); EC 2.7.7.41
5. CDP-DG(i-13:0/i-16:0) + Glycerol 3-phosphate => Cytidine monophosphate + PGP(i-13:0/i-16:0); enzyme: CDP-diacylglycerol--glycerol-3-phosphate 3-phosphatidyltransferase, mitochondrial (PGS1); EC 2.7.8.5
6. Water + PGP(i-13:0/i-16:0) => PG(i-13:0/i-16:0) + Phosphate; enzyme: Phosphatidylglycerophosphatase and protein-tyrosine phosphatase 1 (PTPMT1)
7. PG(i-13:0/i-16:0) + CDP-DG(i-20:0/i-22:0) => Cytidine monophosphate + CL(i-13:0/i-16:0/i-20:0/i-22:0); enzyme: Cardiolipin synthase (CRLS1)

## Linked pathways
Glycolysis via Dihydroxyacetone phosphate

## References
PMID 16678169, PMID 21173190, PMID 22409430, PMID 18238778, PMID 16460752, PMID 24549054, PMID 7772607, PMID 14702039, PMID 17974005